Lactobacillus paracasei subsp. paracasei JCM 8130 (Tjmoutinho/Lactobacillus): Drug metabolism - cytochrome P450
Organism: Lacticaseibacillus paracasei subsp. paracasei ATCC 25302 = DSM 5622 = JCM 8130
3 reactions and 2 genes.
The model file names no subsystems; reactions are grouped by the subsystem or pathway that their identifiers have in BiGG, VMH, KEGG or MetaCyc, so a group may be only a fragment of its pathway.

reaction | equation | compartment | EC | gene rule | PMID
4-hydroxy-5-phenyltetrahydro-1,3-oxazin-2-one:NAD+ oxidoreductase | NAD + 4-Hydroxy-5-phenyltetrahydro-1,3-oxazin-2-one ⇌ NADH + H+ + 5-Phenyl-1,3-oxazinane-2,4-dione | cytosol | 1.1.1.1 | 1226298_._3_._peg_._2244 or 1226298_._3_._peg_._727 | -
alcophosphamide:NAD+ oxidoreductase | NADH + H+ + Aldophosphamide ⇌ NAD + Alcophosphamide | cytosol | 1.1.1.1 | 1226298_._3_._peg_._2244 or 1226298_._3_._peg_._727 | -
2-phenyl-1,3-propanediol monocarbamate:NAD+ oxidoreductase | NAD + 2-Phenyl-1,3-propanediol monocarbamate ⇌ NADH + H+ + 3-Carbamoyl-2-phenylpropionaldehyde | cytosol | 1.1.1.1 | 1226298_._3_._peg_._2244 or 1226298_._3_._peg_._727 | -

Genes: 1226298_._3_._peg_._2244, 1226298_._3_._peg_._727